A KEGG organism pathway
Organism: Rickettsia prowazekii NMRC Madrid E (Prokaryotes > Bacteria > Alphaproteobacteria > Rickettsia)
Projected from a reference pathway through KEGG orthologs, so not all of it need apply to this organism.

Reactions
* Ammonia => L-Glutamine. ATP + L-Glutamate + Ammonia <=> ADP + Orthophosphate + L-Glutamine (R00253, EC 6.3.1.2). Catalysed by glutamine synthetase: H374_5710.
* L-Glutamate <=> Ammonia. L-Glutamate + NAD+ + H2O <=> 2-Oxoglutarate + Ammonia + NADH + H+ (R00243, EC 1.4.1.2). Catalysed by glutamate dehydrogenase: H374_2880.

The pathway described above: Nitrogen metabolism - Rickettsia prowazekii NMRC Madrid E
KEGG pathway rpn00910
Class: Metabolism > Energy metabolism

The biological process of the nitrogen cycle is a complex interplay among different microorganisms catalyzing different reactions, where nitrogen is found in various oxidation states ranging from +5 in nitrate to -3 in ammonia. The core nitrogen cycle involves four reduction pathways and two oxidation pathways. Nitrogen fixation is the process of reducing atmospheric molecular nitrogen to ammonia, a biologically useful reduced form incorporated into amino acids and other vital compounds. The ability of fixing atmospheric nitrogen by the nitrogenase enzyme complex is present in restricted prokaryotes (diazotrophs). The other reduction pathways are assimilatory nitrate reduction and dissimilatory nitrate reduction both for conversion to ammonia, and denitrification. Denitrification is a respiration in which nitrate or nitrite is reduced as a terminal electron acceptor under low oxygen or anoxic conditions, producing gaseous nitrogen compounds (N2, NO and N2O) to the atmosphere. The two oxidation pathways are nitrification and anaerobic ammonium oxidation (anammox). Nitrification is the oxidation of ammonia (NH3) with oxygen into nitrite followed by the oxidation of nitrite into nitrate. The first step is performed by ammonia-oxidizing microorganisms (e.g., Nitrosomonas and Nitrosococcus) and the second step by nitrite-oxidizing microorganisms (e.g., Nitrobacter). Anammox is a biochemical process of oxidizing ammonium (NH4+) into dinitrogen gas (N2) using nitrite as an electron acceptor. It occurs in the anammoxosome, a membrane bound compartment inside the cytoplasm, of anammox bacteria (e.g., Planctomycetes).
